Frigoribacterium sp. Leaf164 (dtriadis/ModelSEEDpy): molybdenum cofactor biosynthesis
Organism: Frigoribacterium sp. Leaf164
7 reactions and 6 genes.
The model file names no subsystems; reactions are grouped by the subsystem or pathway that their identifiers have in BiGG, VMH, KEGG or MetaCyc, so a group may be only a fragment of its pathway.

1. ATP phosphohydrolase (molybdate-importing), EC 3.6.3.29, 3.A.1.8.-
   H2O [cytosol] + ATP [cytosol] + Molybdate [extracellular] -> ADP [cytosol] + Phosphate [cytosol] + H+ [cytosol] + Molybdate [cytosol]
   Genes: ASF82_RS10245

2. adenylyl-molybdopterin:molybdate molybdate transferase (AMP-forming), EC 2.10.1.1
   H+ + Molybdate + 5'-O-{[({[(5aR,8R,9aR)-2-amino-4-oxo-6-sulfanyl-7-sulfido-3,5,5a,8,9a,10-hexahydro-4H-pyrano[3,2-g]pteridin-8-yl]methoxy}phosphinato)oxy]phosphinato}adenosine -> H2O + AMP + Mo-molybdopterin  (cytosol)
   Genes: ASF82_RS10195

3. [c0], EC 4.6.1.17
   H2O + (8S)-3',8-cyclo-7,8-dihydroguanosine 5'-triphosphate <-> PPi + 8-amino-2,12,12-trihydroxy-4,4a,5a,6,9,10,11,11a,12,12a-decahydro-[1,3,2]dioxaphosphinino[4',5':5,6]pyrano[3,2-g]pteridine 2-oxide  (cytosol)
   Genes: ASF82_RS10190

4. [c0], EC 2.8.1.12
   H2O + 8-amino-2,12,12-trihydroxy-4,4a,5a,6,9,10,11,11a,12,12a-decahydro-[1,3,2]dioxaphosphinino[4',5':5,6]pyrano[3,2-g]pteridine 2-oxide + 2 Thiocarboxylated-MPT-synthases <-> 4 H+ + Molybdopterin + 2 C-terminal Gly-Gly residue  (cytosol)
   Genes: ASF82_RS10180

5. thiocarboxylated molybdopterin synthase:cyclic pyranopterin monophosphate sulfurtransferase, EC 2.8.1.12
   Molybdopterin + 2 MPT-Synthases [c0] -> H2O + 8-amino-2,12,12-trihydroxy-4,4a,5a,6,9,10,11,11a,12,12a-decahydro-[1,3,2]dioxaphosphinino[4',5':5,6]pyrano[3,2-g]pteridine 2-oxide + 2 Thiocarboxylated-MPT-synthases  (cytosol)
   Genes: ASF82_RS10180

6. ATP:molybdopterin adenylyltransferase, EC 2.7.7.75
   ATP + Molybdopterin <-> PPi + 5'-O-{[({[(5aR,8R,9aR)-2-amino-4-oxo-6-sulfanyl-7-sulfido-3,5,5a,8,9a,10-hexahydro-4H-pyrano[3,2-g]pteridin-8-yl]methoxy}phosphinato)oxy]phosphinato}adenosine  (cytosol)
   Genes: ASF82_RS10185

7. adenylyltransferase and sulfurtransferase MOCS3, EC 2.7.7.80
   PPi + Carboxyadenylated-MPT-synthases -> ATP + MPT-Synthases [c0]  (cytosol)
   Genes: ASF82_RS10265

Genes: ASF82_RS10245, ASF82_RS10190, ASF82_RS10180, ASF82_RS10265, ASF82_RS10195, ASF82_RS10185